Lipopolysaccharide Biosynthesis / Recycling in Klebsiella pneumoniae subsp. pneumoniae MGH 78578
Subsystem of KpSC_pan_metabolic_model_v2 (lazzarigioele/paper_gempipe), a genome-scale metabolic model of Klebsiella pneumoniae subsp. pneumoniae MGH 78578. It holds 54 reactions and 47 genes.
The model file names no subsystems; reactions are grouped by the subsystem or pathway that their identifiers have in BiGG, VMH, KEGG or MetaCyc, so a group may be only a fragment of its pathway.

1. Core oligosaccharide lipid A transport via ABC system (periplasm)
   ATP [cytosol] + Core oligosaccharide lipid A [cytosol] + H2O [cytosol] → ADP [cytosol] + Core oligosaccharide lipid A [periplasm] + H+ [cytosol] + Phosphate [cytosol]
   Genes: msbA [KPN_00941]

2. 4-amino-4-deoxy-L-arabinotransferase (LPS lipid A modification, periplasmic face of membrane))
   Core oligosaccharide lipid A + Undecaprenyl phosphate-4-amino-4-deoxy-L-arabinose → 4-Amino-4-deoxy-L-arabinose modified core oligosaccharide lipid A + Undecaprenyl phosphate  (periplasm)
   Genes: arnT [KPN_03843]

3. Arabinose modified core oligosaccharide lipid A transport via vector (periplasm to extracellular)
   4-Amino-4-deoxy-L-arabinose modified core oligosaccharide lipid A [periplasm] → 4-Amino-4-deoxy-L-arabinose modified core oligosaccharide lipid A [extracellular space]

4. Arabinose modified core oligosaccharide lipid A transport via ABC system (periplasm to extracellular)
   4-Amino-4-deoxy-L-arabinose modified core oligosaccharide lipid A [periplasm] + ATP [cytosol] + H2O [cytosol] → 4-Amino-4-deoxy-L-arabinose modified core oligosaccharide lipid A [extracellular space] + ADP [cytosol] + H+ [cytosol] + Phosphate [cytosol]
   Genes: KPN_04667 and KPN_04666 and KPN_03609 and KPN_03611 and KPN_03610 and KPN_00051 and KPN_00673

5. Undecaprenyl phosphate transport (cytoplasm to periplasm)
   Undecaprenyl phosphate [periplasm] → Undecaprenyl phosphate [cytosol]

6. Undecaprenyl phosphate-L-Ara4FN transferase
   Undecaprenyl phosphate + Uridine 5''-diphospho-{beta}-4-deoxy-4-formamido-L-arabinose → Undecaprenyl phosphate-4-amino-4-formyl-L-arabinose + UDP  (cytosol)
   Genes: yfbF [KPN_03846]

7. Undecaprenyl phosphate-L-Ara4FN formylase
   H2O + Undecaprenyl phosphate-4-amino-4-formyl-L-arabinose → Formate + Undecaprenyl phosphate-4-amino-4-deoxy-L-arabinose  (cytosol)
   Genes: KPN_03844

8. Transport (cytoplasm to periplasm)
   Undecaprenyl phosphate-4-amino-4-deoxy-L-arabinose [cytosol] → Undecaprenyl phosphate-4-amino-4-deoxy-L-arabinose [periplasm]

9. Core oligosaccharide lipid A transport via ABC system (periplasm to extracellular)
   ATP [cytosol] + Core oligosaccharide lipid A [periplasm] + H2O [cytosol] → ADP [cytosol] + Core oligosaccharide lipid A [extracellular space] + H+ [cytosol] + Phosphate [cytosol]
   Genes: KPN_00673 and KPN_03610 and KPN_04667 and KPN_03611 and KPN_03609 and KPN_00051 and KPN_04666

10. Core oligosaccharide lipid A:hexadecanoate transferase (n-C16:0) (extracellular membrane)
   Core oligosaccharide lipid A + H+ + Hexadecanoate (n-C16:0) → H2O + Hepta-acylated core oligosaccharide lipid A (E. coli)  (extracellular space)
   Genes: crcA [KPN_00655]

11. Enterobacterial common antigen (x4) O-antigen ligase (periplasm)
   Core oligosaccharide lipid A + (enterobacterial common antigen)x4 undecaprenyl-diphosphate → (enterobacterial common antigen)x4 core oligosaccharide lipid A + H+ + Undecaprenyl diphosphate  (periplasm)
   Genes: Klebsiella_pneumoniae_KSB2_9B_00144

12. Enterobacterial common antigen transferase (flippase, cytoplasm to periplasm)
   Undecaprenyl-diphospho N-acetylglucosamine-N-acetylmannosaminuronate-N-acetamido-4,6-dideoxy-D-galactose [cytosol] → Undecaprenyl-diphospho N-acetylglucosamine-N-acetylmannosaminuronate-N-acetamido-4,6-dideoxy-D-galactose [periplasm]
   Genes: wzx [KPN_04292]

13. Enterobacterial common antigen polymerase (periplasm)
   2 Undecaprenyl-diphospho N-acetylglucosamine-N-acetylmannosaminuronate-N-acetamido-4,6-dideoxy-D-galactose → (enterobacterial common antigen)x2 undecaprenyl-diphosphate + H+ + Undecaprenyl diphosphate  (periplasm)
   Genes: wzz [KPN_04285] and wzy [KPN_04294]

14. Enterobacterial common antigen polymerase (periplasm)
   (enterobacterial common antigen)x2 undecaprenyl-diphosphate + Undecaprenyl-diphospho N-acetylglucosamine-N-acetylmannosaminuronate-N-acetamido-4,6-dideoxy-D-galactose → (enterobacterial common antigen)x3 undecaprenyl-diphosphate + H+ + Undecaprenyl diphosphate  (periplasm)
   Genes: wzz [KPN_04285] and wzy [KPN_04294]

15. Enterobacterial common antigen polymerase (periplasm)
   (enterobacterial common antigen)x3 undecaprenyl-diphosphate + Undecaprenyl-diphospho N-acetylglucosamine-N-acetylmannosaminuronate-N-acetamido-4,6-dideoxy-D-galactose → (enterobacterial common antigen)x4 undecaprenyl-diphosphate + H+ + Undecaprenyl diphosphate  (periplasm)
   Genes: wzz [KPN_04285] and wzy [KPN_04294]

16. UDP-galacturonate 4-epimerase
   NAD+ + UDPgalacturonate ⇌ 2 H+ + NADH + UDP-D-glucuronate  (cytosol)
   Genes: uge [KPN_02492]

17. UDP-glucuronate C-4'' decarboxylase, EC 1.1.1.305
   NAD+ + UDP-D-glucuronate → CO2 + NADH + UDP-4-keto-pyranose  (cytosol)
   Genes: yfbG [KPN_03845]

18. UDP-4''-ketopentose:UDP-4-amino-4-deoxy-L-arabinose aminotransferase, EC 2.6.1.87
   L-Glutamate + UDP-4-keto-pyranose ⇌ 2-Oxoglutarate + Uridine 5''-diphospho-{beta}-4-deoxy-4-amino-L-arabinose  (cytosol)
   Genes: yfbE [KPN_03847]

19. UDP-L-Ara4N formyltransferase, EC 2.1.2.13
   10-Formyltetrahydrofolate + Uridine 5''-diphospho-{beta}-4-deoxy-4-amino-L-arabinose → H+ + 5,6,7,8-Tetrahydrofolate + Uridine 5''-diphospho-{beta}-4-deoxy-4-formamido-L-arabinose  (cytosol)
   Genes: yfbG [KPN_03845]

20. 3-deoxy -D-manno-octulosonic -acid 8-phosphate synthase, EC 2.5.1.55
   D-Arabinose 5-phosphate + H2O + Phosphoenolpyruvate → 3-Deoxy-D-manno-octulosonate 8-phosphate + Phosphate  (cytosol)
   Genes: kdsA [KPN_02230]

21. 3-deoxy-manno-octulosonate-8-phosphatase, EC 3.1.3.45
   H2O + 3-Deoxy-D-manno-octulosonate 8-phosphate → 3-Deoxy-D-manno-2-octulosonate + Phosphate  (cytosol)
   Genes: yrbI [KPN_03608]

22. 3-deoxy-manno-octulosonate cytidylyltransferase, EC 2.7.7.38
   CTP + 3-Deoxy-D-manno-2-octulosonate → CMP-3-deoxy-D-manno-octulosonate + Diphosphate  (cytosol)
   Genes: kdsB [KPN_00945]

23. 3-deoxy-D-manno-octulosonic acid transferase, EC 2.4.99.12
   CMP-3-deoxy-D-manno-octulosonate + 2,3,2'3'-Tetrakis(beta-hydroxymyristoyl)-D-glucosaminyl-1,6-beta-D-glucosamine 1,4'-bisphosphate → CMP + H+ + KDO-lipid IV(A)  (cytosol)
   Genes: waaA [KPN_03972]

24. 3-deoxy-D-manno-octulosonic acid transferase, EC 2.4.99.13
   CMP-3-deoxy-D-manno-octulosonate + KDO-lipid IV(A) → CMP + H+ + KDO(2)-lipid IV(A)  (cytosol)
   Genes: waaA [KPN_03972]

25. Endotoxin Synthesis (lauroyl transferase), EC 2.3.1.241
   Dodecanoyl-ACP (n-C12:0ACP) + KDO(2)-lipid IV(A) → Acyl carrier protein + KDO(2)-lipid IV(A) with laurate  (cytosol)
   Genes: htrB [KPN_01068] or KPN_00496

26. UDP-N-acetylglucosamine acyltransferase, EC 2.3.1.129
   (R)-3-Hydroxytetradecanoyl-[acyl-carrier protein] + UDP-N-acetyl-D-glucosamine ⇌ Acyl carrier protein + UDP-3-O-(3-hydroxytetradecanoyl)-N-acetylglucosamine  (cytosol)
   Genes: lpxA [KPN_00194]

27. UDP-3-O-acetylglucosamine deacetylase, EC 3.5.1.108
   H2O + UDP-3-O-(3-hydroxytetradecanoyl)-N-acetylglucosamine → Acetate + UDP-3-O-(3-hydroxytetradecanoyl)-D-glucosamine  (cytosol)
   Genes: lpxC [KPN_00100] or 16703_5_13_05297

28. UDP-3-O-(3-hydroxymyristoyl)glucosamine acyltransferase, EC 2.3.1.191
   (R)-3-Hydroxytetradecanoyl-[acyl-carrier protein] + UDP-3-O-(3-hydroxytetradecanoyl)-D-glucosamine → Acyl carrier protein + H+ + UDP-2,3-bis(3-hydroxytetradecanoyl)glucosamine  (cytosol)
   Genes: lpxD [KPN_00192] or 16870_8_44_05061

29. Lipid A disaccaride synthase, EC 2.4.1.182
   2,3-Bis(3-hydroxytetradecanoyl)-beta-D-glucosaminyl 1-phosphate + UDP-2,3-bis(3-hydroxytetradecanoyl)glucosamine → H+ + Lipid A Disaccharide + UDP  (cytosol)
   Genes: lpxB [KPN_00195]

30. Tetraacyldisaccharide 4'kinase, EC 2.7.1.130
   ATP + Lipid A Disaccharide → ADP + H+ + 2,3,2'3'-Tetrakis(beta-hydroxymyristoyl)-D-glucosaminyl-1,6-beta-D-glucosamine 1,4'-bisphosphate  (cytosol)
   Genes: lpxK [KPN_00942]

31. UDP-sugar hydrolase, EC 3.6.1.54
   H2O + UDP-2,3-bis(3-hydroxytetradecanoyl)glucosamine → 2 H+ + 2,3-Bis(3-hydroxytetradecanoyl)-beta-D-glucosaminyl 1-phosphate + UMP  (cytosol)
   Genes: ybbF [KPN_00480]

32. Endotoxin Synthesis (myristoyl transferase), EC 2.3.1.243
   KDO(2)-lipid IV(A) with laurate + Myristoyl-ACP (n-C14:0ACP) → Acyl carrier protein + KDO(2)-lipid (A)  (cytosol)
   Genes: msbB [KPN_02370]

33. Heptosyltransferase I (LPS core synthesis), EC 2.4
   ADP-L-glycero-D-manno-heptose + KDO(2)-lipid (A) → ADP + H+ + Heptosyl-kdo2-lipidA  (cytosol)
   Genes: waaC [KPN_03965]

34. Heptosyltransferase II (LPS core synthesis), EC 2
   ADP-L-glycero-D-manno-heptose + Heptosyl-kdo2-lipidA → ADP + H+ + Heptosyl-heptosyl-kdo2-lipidA  (cytosol)
   Genes: waaF [KPN_03964]

35. Lipid A transport via ABC system (periplasm)
   ATP [cytosol] + H2O [cytosol] + KDO(2)-lipid (A) [cytosol] → ADP [cytosol] + H+ [cytosol] + KDO(2)-lipid (A) [periplasm] + Phosphate [cytosol]
   Genes: msbA [KPN_00941]

36. Phosphoethanolamine transferase (c-C16:1)
   KDO(2)-lipid (A) + Phosphatidylethanolamine (dihexadec-9enoyl, n-C16:1) → 1,2-Diacyl-sn-glycerol (dihexadec-9-enoyl, n-C16:1) + Phosphoethanolamine KDO(2)-lipid (A)  (periplasm)
   Genes: yhjW [KPN_03904]

37. Phosphoethanolamine transferase (c-C16:1)
   KDO(2)-lipid (A) + Phosphatidylethanolamine (dioctadec-11-enoyl, n-C18:1) → 1,2-Diacyl-sn-glycerol (dioctadec-11-enoyl, n-C18:1) + Phosphoethanolamine KDO(2)-lipid (A)  (periplasm)
   Genes: yhjW [KPN_03904]

38. Lipid A transport via ABC system (periplasm to extracellular)
   ATP [cytosol] + H2O [cytosol] + KDO(2)-lipid (A) [periplasm] → ADP [cytosol] + H+ [cytosol] + KDO(2)-lipid (A) [extracellular space] + Phosphate [cytosol]
   Genes: KPN_04667 and KPN_04666 and KPN_03609 and KPN_03611 and KPN_03610 and KPN_00051 and KPN_00673

39. Lipid A:hexadecanoate transferase (n-C16:0) (extracellular membrane)
   H+ + Hexadecanoate (n-C16:0) + KDO(2)-lipid (A) → H2O + Hepta-acylated KDO(2)-lipid (A)  (extracellular space)
   Genes: crcA [KPN_00655]

40. Endotoxin Synthesis (palmitoleoyl ACP)
   Cis-hexadec-9-enoyl-[acyl-carrier protein] (n-C16:1) + KDO(2)-lipid IV(A) → Acyl carrier protein + KDO(2)-lipid IV(A) with palmitoleoyl  (cytosol)
   Genes: KPN_01167 or 16703_5_13_04841

41. Endotoxin Synthesis (myristoyl transferase)
   KDO(2)-lipid IV(A) with palmitoleoyl + Myristoyl-ACP (n-C14:0ACP) → Acyl carrier protein + Cold adapted KDO(2)-lipid (A)  (cytosol)
   Genes: msbB [KPN_02370]

42. Lipid (cold) A transport via ABC system (periplasm)
   ATP [cytosol] + H2O [cytosol] + Cold adapted KDO(2)-lipid (A) [cytosol] → ADP [cytosol] + H+ [cytosol] + Cold adapted KDO(2)-lipid (A) [periplasm] + Phosphate [cytosol]
   Genes: msbA [KPN_00941]

43. Cold lipid A transport via vector (periplasm to extracellular)
   Cold adapted KDO(2)-lipid (A) [periplasm] → Cold adapted KDO(2)-lipid (A) [extracellular space]

44. Cold lipid A transport via ABC system (periplasm to extracellular)
   ATP [cytosol] + H2O [cytosol] + Cold adapted KDO(2)-lipid (A) [periplasm] → ADP [cytosol] + H+ [cytosol] + Cold adapted KDO(2)-lipid (A) [extracellular space] + Phosphate [cytosol]
   Genes: KPN_04667 and KPN_04666 and KPN_03609 and KPN_03611 and KPN_03610 and KPN_00051 and KPN_00673

45. Sedoheptulose 7-phosphate isomerase, EC 5.3.1.28
   Sedoheptulose 7-phosphate → D-Glycero-D-manno-heptose 7-phosphate  (cytosol)
   Genes: lpcA [KPN_00236] or KPN_03557

46. D-glycero-D-manno-heptose 7-phosphate kinase
   ATP + D-Glycero-D-manno-heptose 7-phosphate → ADP + D-Glycero-D-manno-heptose 1,7-bisphosphate + H+  (cytosol)
   Genes: KPN_03456

47. D-glycero-D-manno-heptose 1,7-bisphosphate phosphatase
   D-Glycero-D-manno-heptose 1,7-bisphosphate + H2O → D-Glycero-D-manno-heptose 1-phosphate + Phosphate  (cytosol)
   Genes: gmhB [KPN_00214]

48. D-glycero-D-manno-hepose 1-phosphate adenyltransferase, EC 2.7.7.70
   ATP + D-Glycero-D-manno-heptose 1-phosphate + H+ → ADP-D-glycero-D-manno-heptose + Diphosphate  (cytosol)
   Genes: KPN_03456

49. ADP-D-glycero-D-manno-heptose epimerase, EC 5.1.3.20
   ADP-D-glycero-D-manno-heptose → ADP-L-glycero-D-manno-heptose  (cytosol)
   Genes: hldD [KPN_03963]

50. Heptosyltransferase III (LPS core synthesis)
   ADP-L-glycero-D-manno-heptose + Phospho-heptosyl-heptosyl-kdo2-lipidA → ADP + H+ + Heptosyl-phospho-heptosyl-heptosyl-kdo2-lipidA  (cytosol)
   Genes: waaQ [KPN_03968]

51. 3-hydroxybenzoyl-CoA thioesterase
   3-hydroxybenzoyl-CoA + H2O → 3-Hydroxybenzoate + CoA  (cytosol)
   Genes: KPN_00615

52. Galactosyltransferase I LPS R1 core synthesis
   R1 glucosyl glucosyl glucosyl inner core oligosaccharide lipid A + UDPgalactose → R1 galactosyl glucosyl glucosyl glucosyl inner core oligosaccharide lipid A + H+ + UDP  (cytosol)
   Genes: hycE [KPN_03058]

53. Galactosyltransferase I LPS R1 core synthesis
   R1 glucosyl glucosyl glucosyl inner core oligosaccharide lipid A with laurate + UDPgalactose → R1 galactosyl glucosyl glucosyl glucosyl inner core oligosaccharide lipid A with laurate + H+ + UDP  (cytosol)
   Genes: hycE [KPN_03058]

54. KDO(2)-lipid IV A transport via ABC system (periplasm to extracellular)
   ATP [cytosol] + H2O [cytosol] + KDO(2)-lipid IV(A) [periplasm] → ADP [cytosol] + H+ [cytosol] + KDO(2)-lipid IV(A) [extracellular space] + Phosphate [cytosol]
   Genes: KPN_04667 and KPN_04666 and KPN_03609 and KPN_03611 and KPN_03610 and KPN_00051 and KPN_00673

Genes: hldD, msbA, wzz, wzy, wzx, htrB, KPN_00496, msbB, KPN_01167, 16703_5_13_04841, uge, KPN_03456, gmhB, waaC, waaF, waaQ, kdsB, yrbI, kdsA, arnT, crcA, lpxB, waaA, yhjW, lpcA, KPN_03557, lpxK, lpxD, 16870_8_44_05061, lpxA, yfbG, yfbE, lpxC, 16703_5_13_05297, KPN_03844, yfbF, ybbF, KPN_00615, KPN_04667, KPN_04666, KPN_03609, KPN_03611, KPN_03610, KPN_00051, KPN_00673, Klebsiella_pneumoniae_KSB2_9B_00144, hycE